Pyrimidine metabolism in Saccharomyces cerevisiae S288C
Subsystem of The Consensus Genome-Scale Metabolic Model of Yeast (hongzhonglu/digital_cell_course), a genome-scale metabolic model of Saccharomyces cerevisiae S288C. It holds 35 reactions and 25 genes.

1. carbamoyl-phosphate synthase (glutamine-hydrolysing), EC 2.1.3.2, 6.3.5.5
   2 ATP + bicarbonate + H2O + L-glutamine → 2 ADP + carbamoyl phosphate + 2 H+ + L-glutamate + phosphate  (cytoplasm)
   Genes: URA2 and CPA2 and CPA1

2. aspartate carbamoyltransferase, EC 2.1.3.2, 6.3.5.5
   carbamoyl phosphate + L-aspartate → H+ + N-carbamoyl-L-aspartate + phosphate  (cytoplasm)
   Genes: URA2

3. dihydroorotase, EC 3.5.2.3
   (S)-dihydroorotate + H2O ⇌ H+ + N-carbamoyl-L-aspartate  (cytoplasm)
   Genes: URA4
   Evidence: PMID 2897615

4. dCMP deaminase, EC 3.5.4.12
   dCMP + H+ + H2O ⇌ ammonium + dUMP  (cytoplasm)
   Genes: DCD1

5. thymidylate synthase, EC 2.1.1.45
   5,10-methylenetetrahydrofolate + dUMP → dihydrofolic acid + dTMP  (cytoplasm)
   Genes: CDC21

6. uridylate kinase (dUMP), EC 2.7.4.14
   ATP + dUMP → ADP + dUDP  (cytoplasm)
   Genes: URA6

7. 5'-nucleotidase (dUMP)
   dUMP + H2O → 2'-deoxyuridine + phosphate  (cytoplasm)

8. deoxyuridine kinase (ATP:deoxyuridine)
   2'-deoxyuridine + ATP → ADP + dUMP + H+  (cytoplasm)

9. dihydoorotic acid dehydrogenase, EC 1.3.98.1
   (S)-dihydroorotate + fumarate → orotate + succinate  (cytoplasm)
   Genes: URA1
   Evidence: PMID 1409592

10. orotate phosphoribosyltransferase, EC 2.4.2.10
   diphosphate + orotidine 5'-(dihydrogen phosphate) ⇌ orotate + PRPP  (cytoplasm)
   Genes: URA5 or URA10

11. nucleoside-diphosphate kinase (ATP:UDP), EC 2.7.4.6
   ATP + UDP → ADP + UTP  (cytoplasm)
   Genes: YNK1

12. CTP synthase (glutamine), EC 6.3.4.2
   ATP + H2O + L-glutamine + UTP → ADP + CTP + 2 H+ + L-glutamate + phosphate  (cytoplasm)
   Genes: URA7 or URA8

13. ribonucleoside-triphosphate reductase (CTP)
   CTP + H+ + TRX1 → dCTP + H2O + TRX1 disulphide  (cytoplasm)
   Genes: TRX2
   Note: alternative MetaNetX ID MNXR137378 (PR #220) | model.S(601,742) curated (PR #222)

14. dCTP deaminase, EC 3.5.4.12
   dCTP + H+ + H2O → ammonium + dUTP  (cytoplasm)
   Genes: DCD1

15. dUTP diphosphatase, EC 3.6.1.23
   dUTP + H2O → diphosphate + dUMP + H+  (cytoplasm)
   Genes: HAM1 or DUT1

16. CTP synthase (NH3), EC 6.3.4.2
   ammonium + ATP + UTP → ADP + CTP + 2 H+ + phosphate  (cytoplasm)
   Genes: URA7 or URA8

17. ribonucleoside-triphosphate reductase (UTP)
   H+ + UTP + TRX1 → dUTP + H2O + TRX1 disulphide  (cytoplasm)
   Genes: TRX2
   Note: alternative MetaNetX ID MNXR137379 (PR #220) | model.S(601,744) curated (PR #222)

18. orotidine-5'-phosphate decarboxylase, EC 4.1.1.23
   H+ + orotidine 5'-(dihydrogen phosphate) → CO2 + UMP  (cytoplasm)
   Genes: URA3

19. UMP kinase, EC 2.7.4.14
   ATP + UMP → ADP + UDP  (cytoplasm)
   Genes: URA6

20. ribonucleotide reductase, EC 1.17.4.1
   CDP + H+ + TRX1 → dCDP + H2O + TRX1 disulphide  (nucleus)
   Genes: RNR1 or RNR4 or RNR3 or RNR2
   Note: alternative MetaNetX ID MNXR137339 (PR #220) | model.S(607,748) curated (PR #222)

21. UMP kinase, EC 2.7.4.14
   ATP + UMP → ADP + UDP  (nucleus)
   Genes: URA6

22. uridylate kinase (dUMP), EC 2.7.4.14
   ATP + dUMP → ADP + dUDP  (nucleus)
   Genes: URA6

23. CMP nucleosidase
   CMP + H2O → cytosine + ribose-5-phosphate  (cytoplasm)

24. yUMP synthetase, EC 5.4.99.-, 5.4.99.25, 5.4.99.44, 5.4.99.45
   ribose-5-phosphate + uracil ⇌ H2O + pseudouridine 5'-phosphate  (cytoplasm)
   Genes: DEG1 or PUS2 or PUS4 or PUS1

25. cytidylate kinase (CMP)
   ATP + CMP → ADP + CDP  (cytoplasm)
   Genes: URA6

26. nucleoside diphosphate kinase, EC 2.7.4.6
   ATP + CDP → ADP + CTP  (cytoplasm)
   Genes: YNK1

27. ribonucleotide reductase, EC 1.17.4.1
   CDP + H+ + TRX1 → dCDP + H2O + TRX1 disulphide  (cytoplasm)
   Genes: RNR1 or RNR4 or RNR3 or RNR2
   Note: alternative MetaNetX ID MNXR137339 (PR #220) | model.S(601,747) curated (PR #222)

28. cytidylate kinase (dCMP)
   ATP + dCMP ⇌ ADP + dCDP  (cytoplasm)
   Genes: URA6

29. alkaline phosphatase, EC 3.1.3.-
   H2O + uridine 2'-phosphate → phosphate + uridine  (cytoplasm)
   Note: added after the Biolog update (PR #149); rhea:37355;uridine 2'-phosphate_P Source

30. pyrimidine-nucleoside phosphorylase (uracil)
   phosphate + uridine ⇌ alpha-D-ribose 1-phosphate(2-) + uracil  (cytoplasm)

31. Uridine 3'-monophosphate phosphohydrolase, EC 3.1.3.6
   H2O + 3'-UMP → phosphate + uridine  (cytoplasm)
   Note: added after the Biolog update (PR #149); rhea:27890;3'-UMP_P Source

32. alkaline phosphatase, EC 3.1.3.-
   H2O + cytidine 2'-phosphate → cytidine + phosphate  (cytoplasm)
   Note: added after the Biolog update (PR #149); rhea:37351;cytidine 2'-phosphate_P Source

33. deoxynucleotide 3'-phosphatase, EC 3.1.3.34
   H2O + thymidine 3'-monophosphate → phosphate + thymidine  (cytoplasm)
   Note: added after the Biolog update (PR #149); rhea:37247;thymidine 3'-monophosphate_P Source

34. thymidine kinase (ATP:thymidine)
   ATP + thymidine → ADP + dTMP + H+  (cytoplasm)

35. nucleotide-specific phosphatase (thymidine 5'-monophosphate)
   H2O + thymidine 5'-monophosphate → phosphate + thymidine  (cytoplasm)
   Note: added after the Biolog update (PR #149); thymidine 5'-monophosphate_P Source